Thiamine metabolism in Streptomyces hygroscopicus subsp. jinggangensis TL01
Subsystem of Path2Models BMID000000142575, a genome-scale metabolic model of Streptomyces hygroscopicus subsp. jinggangensis TL01. It holds 9 reactions and 11 genes.
The model assigns no subsystems; reactions are grouped by the KEGG pathway of their KEGG reaction, so a group may be only a fragment of its pathway. Arrows are two-way because the pipeline did not curate directions.

1. glycine oxidase, EC 1.4.3.19
   2-iminoacetate <-> glycine  (intracellular)
   Genes: SHJGH_3356

2. L-cysteine:[ThiI] sulfurtransferase, EC 2.8.1.7
   L-cysteine zwitterion + [Enzyme]-cysteine <-> L-alanine zwitterion + [Enzyme]-S-sulfanylcysteine  (intracellular)
   Genes: SHJGH_2783 or SHJGH_3134 or SHJGH_3402 or SHJGH_6338

3. ATP:4-amino-2-methyl-5-phosphomethylpyrimidine phosphotransferase, EC 2.7.4.7
   2-Methyl-4-amino-5-hydroxymethylpyrimidine diphosphate + ADP <-> ATP + 4-amino-2-methyl-5-phosphonatomethylpyrimidine(2-)  (intracellular)
   Genes: SHJGH_6436

4. ATP:4-amino-5-hydroxymethyl-2-methylpyrimidine 5-phosphotransferase, EC 2.7.1.49
   H(+) + ADP + 4-amino-2-methyl-5-phosphonatomethylpyrimidine(2-) <-> ATP + 4-amino-5-hydroxymethyl-2-methylpyrimidine  (intracellular)
   Genes: SHJGH_6436

5. R03472
   4-amino-5-hydroxymethyl-2-methylpyrimidine <-> 5-amino-1-(5-phosphonato-D-ribosyl)imidazol-3-ium  (intracellular)
   Genes: SHJGH_4905

6. 2-methyl-4-amino-5-hydroxymethylpyrimidine-diphosphate:4-methyl-5-(2-phosphoethyl)-thiazole 2-methyl-4-aminopyridine-5-methenyltransferase, EC 2.5.1.3
   H(+) + 2-Methyl-4-amino-5-hydroxymethylpyrimidine diphosphate + 4-methyl-5-(2-phosphonatooxyethyl)thiazole(2-) <-> diphosphate(3-) + thiamine(1+) monophosphate(2-)  (intracellular)
   Genes: SHJGH_3352

7. ATP:thiamin-phosphate phosphotransferase, EC 2.7.4.16
   ATP + thiamine(1+) monophosphate(2-) <-> ADP + Thiamine diphosphate  (intracellular)
   Genes: SHJGH_6435

8. Thiamin diphosphate phosphohydrolase, EC 3.6.1.15
   H2O + Thiamine diphosphate <-> H(+) + thiamine(1+) monophosphate(2-) + phosphate  (intracellular)
   Genes: SHJGH_6435

9. 1-Deoxy-D-xylulose-5-phosphate pyruvate-lyase (carboxylating), EC 2.2.1.7
   H(+) + pyruvate + D-glyceraldehyde 3-phosphate <-> CO(2) + 1-deoxy-D-xylulose 5-phosphate(2-)  (intracellular)
   Genes: SHJGH_6845 or SHJGH_7419